Pathway: Biosynthesis of nucleotide sugars - Peptostreptococcus anaerobius
KEGG pathway panb01250
Organism: Peptostreptococcus anaerobius (Prokaryotes > Bacteria > Clostridia > Peptostreptococcus)
Genes are placed on KEGG's reference pathway by orthology. The organism may not use every step.
Only part of this genome's gene assignments is listed here.
Class: Pathway map

[UDP-MurNAc biosynthesis, Fru-6P => UDP-MurNAc (module M00995, complete in this genome)]
1. D-Fructose 6-phosphate => D-Glucosamine 6-phosphate. L-Glutamine + D-Fructose 6-phosphate <=> L-Glutamate + D-Glucosamine 6-phosphate (R00768, EC 2.6.1.16). Catalysed by glutamine---fructose-6-phosphate transaminase (isomerizing): glmS (M1L67_09210).
2. D-Glucosamine 6-phosphate => alpha-D-Glucosamine 1-phosphate. Reaction R02060.
3. alpha-D-Glucosamine 1-phosphate => N-Acetyl-alpha-D-glucosamine 1-phosphate. Acetyl-CoA + alpha-D-Glucosamine 1-phosphate <=> CoA + N-Acetyl-alpha-D-glucosamine 1-phosphate (R05332, EC 2.3.1.157). Catalysed by bifunctional UDP-N-acetylglucosamine pyrophosphorylase / glucosamine-1-phosphate N-acetyltransferase: glmU (M1L67_01190).
4. N-Acetyl-alpha-D-glucosamine 1-phosphate => UDP-N-acetyl-alpha-D-glucosamine. UTP + N-Acetyl-alpha-D-glucosamine 1-phosphate <=> Diphosphate + UDP-N-acetyl-alpha-D-glucosamine (R00416, EC 2.7.7.23). Catalysed by bifunctional UDP-N-acetylglucosamine pyrophosphorylase / glucosamine-1-phosphate N-acetyltransferase: glmU.
5. UDP-N-acetyl-alpha-D-glucosamine => UDP-N-acetyl-3-(1-carboxyvinyl)-D-glucosamine. Phosphoenolpyruvate + UDP-N-acetyl-alpha-D-glucosamine <=> UDP-N-acetyl-3-(1-carboxyvinyl)-D-glucosamine + Orthophosphate (R00660, EC 2.5.1.7). Catalysed by UDP-N-acetylglucosamine 1-carboxyvinyltransferase: murA (M1L67_08620).
6. UDP-N-acetyl-3-(1-carboxyvinyl)-D-glucosamine => UDP-N-acetylmuramate. Reaction R03191 or R03192.

[Further reactions]
- UDP-N-acetyl-alpha-D-glucosamine <=> UDP-N-acetyl-D-mannosamine (R00420, EC 5.1.3.14). Catalysed by UDP-N-acetylglucosamine 2-epimerase (non-hydrolysing): wecB (M1L67_08600).
- UDP-glucose <=> UDP-alpha-D-galactose (R00291, EC 5.1.3.2). Catalysed by UDP-glucose 4-epimerase: galE (M1L67_05470).
- alpha-D-Glucose 6-phosphate <=> D-Fructose 6-phosphate (R13199, EC 5.3.1.9). Catalysed by glucose-6-phosphate isomerase: M1L67_01140.

[Modules complete in this genome]
- UDP-GlcNAc biosynthesis, prokaryotes, Fru-6P => UDP-GlcNAc (M00909)
- UDP-MurNAc biosynthesis, Fru-6P => UDP-MurNAc (M00995)
- UDP-ManNAcA biosynthesis, UDP-GlcNAc => UDP-ManNAcA (M01014)
